One subsystem of GCF_020709275.1 (pascalaldo/bigg_models_data), a genome-scale metabolic model of an organism or community that the file does not name: 3 reactions and 3 genes.
The model file names no subsystems; reactions are grouped by the subsystem or pathway that their identifiers have in BiGG, VMH, KEGG or MetaCyc, so a group may be only a fragment of its pathway.

- 2-Oxoglutarate + D-Alanine <=> D-Glutamate + Pyruvate in the cytosol. D-alanine transaminase (EC 2.6.1.21), encoded by CLOINNGCF_020709275_11200 or CLOINNGCF_020709275_11280.
- (S)-3-Methyl-2-oxopentanoate + Coenzyme A + 4 H+ + Nicotinamide adenine dinucleotide => CO2 + 2-methylbutanoyl-CoA + Nicotinamide adenine dinucleotide - reduced in the cytosol. OIVD2E, no gene assigned.
- Glycine betaine + Phosphate + Reduced thioredoxin + H+ => Acetyl phosphate + H2O + Trimethylamine + Oxidized thioredoxin in the cytosol. SR5, encoded by CLOINNGCF_020709275_19015.

Genes: CLOINNGCF_020709275_11200, CLOINNGCF_020709275_11280, CLOINNGCF_020709275_19015

Subsystem: Stickland Reaction